beta-Alanine metabolism in Erwinia amylovora (strain CFBP1430)
Subsystem of Path2Models BMID000000140828, a genome-scale metabolic model of Erwinia amylovora (strain CFBP1430). It holds 11 reactions and 15 genes.
The model assigns no subsystems; reactions are grouped by the KEGG pathway of their KEGG reaction, so a group may be only a fragment of its pathway. Arrows are two-way because the pipeline did not curate directions.

1. S-adenosylmethioninamine:spermidine 3-aminopropyltransferase, EC 2.5.1.16, 2.5.1.22
   H(+) + 5'-S-methyl-5'-thioadenosine + spermine(4+) ⇌ spermidine(3+) + S-adenosylmethioninaminium  (intracellular)
   Genes: EAMY_2805
   KEGG R02869

2. 3-Hydroxypropionyl-CoA hydro-lyase, EC 4.2.1.116, 4.2.1.17
   H2O + acryloyl-CoA(4-) ⇌ 3-hydroxypropanoyl-CoA(4-)  (intracellular)
   Genes: EAMY_0223 or EAMY_2433
   KEGG R03045

3. (R)-Pantoate:beta-alanine ligase (AMP-forming), EC 6.3.2.1
   H(+) + diphosphate(3-) + AMP + (R)-pantothenate ⇌ beta-alanine zwitterion + ATP + (R)-pantoate  (intracellular)
   Genes: EAMY_2793 or MetaCyc_GCM3_2856_MONOMER or MetaCyc_GCM3_3257_MONOMER
   KEGG R02473

4. beta-alanine:2-oxoglutarate aminotransferase, EC 2.6.1.19, 2.6.1.55
   3-oxopropanoate + L-glutamate ⇌ beta-alanine zwitterion + 2-oxoglutarate  (intracellular)
   Genes: EAMY_2391 or MetaCyc_GCM3_2445_MONOMER
   KEGG R00908

5. L-aspartate 1-carboxy-lyase (beta-alanine-forming), EC 4.1.1.11, 4.1.1.15
   H(+) + L-aspartate(1-) ⇌ CO(2) + beta-alanine zwitterion  (intracellular)
   Genes: EAMY_2794 or MetaCyc_GCM3_2857_MONOMER
   KEGG R00489

6. 3-aminopropanal:NAD+ oxidoreductase, EC 1.2.1.-, 1.2.1.19, 1.2.1.3, 1.2.1.5, 1.2.1.8
   H2O + 3-ammoniopropanal + NAD(+) ⇌ 2 H(+) + NADH(2-) + beta-alanine zwitterion  (intracellular)
   Genes: EAMY_2114
   KEGG R00904

7. L-Alanine:3-oxopropanoate aminotransferase, EC 2.6.1.18
   3-oxopropanoate + L-alanine zwitterion ⇌ beta-alanine zwitterion + pyruvate  (intracellular)
   Genes: EAMY_2391
   KEGG R00907

8. 4-aminobutanal:NAD+ 1-oxidoreductase, EC 1.2.1.-, 1.2.1.19, 1.2.1.3
   H2O + 4-ammoniobutanal + NAD(+) ⇌ 2 H(+) + NADH(2-) + 4-aminobutanoate  (intracellular)
   Genes: EAMY_2114
   KEGG R02549

9. 3-Oxopropanoate:NAD+ oxidoreductase (decarboxylating, CoA-acetylating), EC 1.2.1.-, 1.2.1.18, 1.2.1.27
   CoA + 3-oxopropanoate + NAD(+) ⇌ NADH(2-) + CO(2) + acetyl-CoA(4-)  (intracellular)
   Genes: EAMY_3514 or MetaCyc_GCM3_3582_MONOMER
   KEGG R00705

10. 3-Oxopropanoate:NADP+ oxidoreductase (decarboxylating, CoA-acetylating), EC 1.2.1.-, 1.2.1.18
   CO(2) + acetyl-CoA(4-) + NADPH ⇌ CoA + 3-oxopropanoate + NADP(+)  (intracellular)
   Genes: EAMY_3514 or MetaCyc_GCM3_3576_MONOMER
   KEGG R00706

11. 3-hydroxypropanoate:NAD+ oxidoreductase, EC 1.1.1.59
   H(+) + NADH(2-) + 3-oxopropanoate ⇌ NAD(+) + 3-hydroxypropanoate  (intracellular)
   Genes: MetaCyc_GCM3_1766_MONOMER
   KEGG R01608